MLST in Lactiplantibacillus plantarum WCFS1
Subsystem of Lactobacillus plantarum WCFS1 SEED model (ModelSEED/ProjectNotebooks), a genome-scale metabolic model of Lactiplantibacillus plantarum WCFS1. It holds 4 reactions and 4 genes.

- Phosphate + Acetyl-CoA + H+ ⇌ CoA + Acetylphosphate in the cytosol. Acetyl-CoA:orthophosphate acetyltransferase (EC 2.3.1.8), encoded by peg.684.
- ATP + dGMP ⇌ ADP + dGDP in the cytosol. ATP:(d)GMP phosphotransferase (EC 2.7.4.8), encoded by peg.1338 or peg.732.
- ATP + GMP ⇌ ADP + GDP in the cytosol. ATP:(d)GMP phosphotransferase (EC 2.7.4.8), encoded by peg.1338 or peg.732.
- Glyceraldehyde3-phosphate ⇌ Glycerone-phosphate in the cytosol. D-Glyceraldehyde-3-phosphate ketol-isomerase (EC 5.3.1.1), encoded by peg.670.